# Pinene, camphor and geraniol degradation - Escherichia coli O18:K1 PMV-1 (ExPEC)
KEGG pathway ecoi00907
Organism: Escherichia coli O18:K1 PMV-1 (ExPEC) (Prokaryotes > Bacteria > Enterobacteria > Escherichia)
The steps and any description are KEGG's general ones. This genome's genes are matched to them by orthology.
Class: Metabolism > Metabolism of terpenoids and polyketides

Reactions
Geraniol => Geranial. Geraniol + NADP+ <=> Geranial + NADPH + H+ (R03581, EC 1.1.1.183). Catalysed by alcohol/geraniol dehydrogenase (NADP+): adhC (ECOPMV1_04737).
7-Methyl-3-oxo-6-octenoyl-CoA => 5-Methylhex-4-enoyl-CoA. 7-Methyl-3-oxo-6-octenoyl-CoA + CoA <=> 5-Methylhex-4-enoyl-CoA + Acetyl-CoA (R08091, EC 2.3.1.16). Catalysed by acetyl-CoA acyltransferase: fadI (ECOPMV1_02500), fadA (ECOPMV1_04203).
(2E)-5-Methylhexa-2,4-dienoyl-CoA => 3-Hydroxy-5-methylhex-4-enoyl-CoA. (2E)-5-Methylhexa-2,4-dienoyl-CoA + H2O <=> 3-Hydroxy-5-methylhex-4-enoyl-CoA (R08093, EC 4.2.1.17). Catalysed by 3-hydroxyacyl-CoA dehydrogenase / enoyl-CoA hydratase / 3-hydroxybutyryl-CoA epimerase: fadJ (ECOPMV1_02499); 3-hydroxyacyl-CoA dehydrogenase / enoyl-CoA hydratase / 3-hydroxybutyryl-CoA epimerase / enoyl-CoA isomerase: fadB (ECOPMV1_04204).
3-Hydroxy-5-methylhex-4-enoyl-CoA => 5-Methyl-3-oxo-4-hexenoyl-CoA. 3-Hydroxy-5-methylhex-4-enoyl-CoA + NAD+ <=> 5-Methyl-3-oxo-4-hexenoyl-CoA + NADH + H+ (R08094, EC 1.1.1.35). Catalysed by 3-hydroxyacyl-CoA dehydrogenase / enoyl-CoA hydratase / 3-hydroxybutyryl-CoA epimerase: fadJ; 3-hydroxyacyl-CoA dehydrogenase / enoyl-CoA hydratase / 3-hydroxybutyryl-CoA epimerase / enoyl-CoA isomerase: fadB.
5-Methyl-3-oxo-4-hexenoyl-CoA => 3-Methylcrotonyl-CoA. 5-Methyl-3-oxo-4-hexenoyl-CoA + CoA <=> 3-Methylcrotonyl-CoA + Acetyl-CoA (R08095, EC 2.3.1.16). Catalysed by acetyl-CoA acyltransferase: fadI, fadA.
cis-2-Methyl-5-isopropylhexa-2,5-dienoyl-CoA => 3-Hydroxy-2,6-dimethyl-5-methylene-heptanoyl-CoA. cis-2-Methyl-5-isopropylhexa-2,5-dienoyl-CoA + H2O <=> 3-Hydroxy-2,6-dimethyl-5-methylene-heptanoyl-CoA (R06411, EC 4.2.1.17). Catalysed by 3-hydroxyacyl-CoA dehydrogenase / enoyl-CoA hydratase / 3-hydroxybutyryl-CoA epimerase: fadJ; 3-hydroxyacyl-CoA dehydrogenase / enoyl-CoA hydratase / 3-hydroxybutyryl-CoA epimerase / enoyl-CoA isomerase: fadB.
trans-2-Methyl-5-isopropylhexa-2,5-dienoyl-CoA => 3-Hydroxy-2,6-dimethyl-5-methylene-heptanoyl-CoA. trans-2-Methyl-5-isopropylhexa-2,5-dienoyl-CoA + H2O <=> 3-Hydroxy-2,6-dimethyl-5-methylene-heptanoyl-CoA (R06412, EC 4.2.1.17). Catalysed by 3-hydroxyacyl-CoA dehydrogenase / enoyl-CoA hydratase / 3-hydroxybutyryl-CoA epimerase: fadJ; 3-hydroxyacyl-CoA dehydrogenase / enoyl-CoA hydratase / 3-hydroxybutyryl-CoA epimerase / enoyl-CoA isomerase: fadB.
Nerol => cis-Citral. Nerol + NADP+ <=> cis-Citral + NADPH + H+ (R08083, EC 1.1.1.183). Catalysed by alcohol/geraniol dehydrogenase (NADP+): adhC.
